One subsystem of AGORA2 Pseudomonas aeruginosa B136 33, a genome-scale metabolic model of Pseudomonas aeruginosa B136 33, version 2.01: 5 reactions and 9 genes.
Reactions are grouped by the subsystem they have in other AGORA2 strains.

reaction | equation | compartment | EC | gene rule | PMID
Adenine Phosphoribosyltransferase | Adenine + 5-Phospho-alpha-D-ribose 1-diphosphate → AMP + Diphosphate | cytoplasm | 2.4.2.7, 2.4.2.8 | WP_015503169.1 or G655_RS17550 | -
Guanine Phosphoribosyltransferase | Guanine + 5-Phospho-alpha-D-ribose 1-diphosphate → GMP + Diphosphate | cytoplasm | 2.4.2.22, 2.4.2.7, 2.4.2.8 | WP_003094967.1 or G655_RS24575 | -
Hypoxanthine Phosphoribosyltransferase (Hypoxanthine) | Hypoxanthine + 5-Phospho-alpha-D-ribose 1-diphosphate → IMP + Diphosphate | cytoplasm | 2.4.2.8 | WP_003094967.1 or G655_RS24575 | -
Uracil-5-carboxylate carboxy-lyase | H+ + Uracil 5-carboxylate ⇌ CO2 + uracil | cytoplasm | - | G655_RS25950 or WP_015503737.1 | -
uracil phosphoribosyltransferase | 5-Phospho-alpha-D-ribose 1-diphosphate + uracil → Diphosphate + UMP | cytoplasm | 2.4.2.9 | G655_RS02045 and (WP_003094968.1 or G655_RS24580 or G655_RS02045) | -

Subsystem: Nucleotide salvage pathway